One subsystem of 1261068.4 (emmamglass/bacterialvaginosis_interactions), a genome-scale metabolic model of Gardnerella vaginalis JCP8151B: 8 reactions and 7 genes.
The model file names no subsystems; reactions are grouped by the subsystem or pathway that their identifiers have in BiGG, VMH, KEGG or MetaCyc, so a group may be only a fragment of its pathway.
Gene identifiers with a prefix, such as slac:SKTS_14590, appear to be sequence matches in KEGG and can belong to other species.

reaction | equation | compartment | EC | gene rule | PMID
Udp-N-Acetylmuramoyl-L-Alanyl-D-Glutamyl-L-Lysine:Alanyl-D-Alanine Ligase (Adp-Forming) | UDP-N-acetylmuramoyl-L-alanyl-D-glutamyl-L-lysine + ATP + Ala-Ala ⇌ UDP-N-acetylmuramoyl-L-alanyl-D-glutamyl-L-lysyl-D-alanyl-D-alanine + ADP + Phosphate + H+ | cytosol | 6.3.2.10 | slac:SKTS_14590 or gvh:HMPREF9231_1087 | -
Undecaprenyl-diphosphate phosphohydrolase | Bactoprenyl diphosphate + H2O → Phosphate + 2 H+ + Undecaprenylphosphate | cytosol | 3.6.1.27 | avc:NCTC10951_01946 or sgg:SGGBAA2069_c17470 | -
Udpmurac(Oyl-L-Ala-D-Gamma-Glu-L-Lys-D-Ala-D-Ala):Undecaprenyl-Phosphate Phospho-N-Acetylmuramoyl-Pentapeptide-Transferase | Undecaprenylphosphate + UDPMurAc(oyl-L-Ala-D-gamma-Glu-L-Lys-D-Ala-D-Ala) ⇌ MurAc(oyl-L-Ala-D-gamma-Glu-L-Lys-D-Ala-D-Ala)-diphospho- undecaprenol + UMP | cytosol | 2.7.8.13 | gvh:HMPREF9231_1086 | -
Udp-N-Acetylmuramoyl-L-Alanyl-Gamma-D-Glutamyl-Meso-2,6-Diaminopimeloyl-D-Alanyl-D-Alanine:Undecaprenyl-Phosphate Phospho-N-Acetylmuramoyl-Pentapeptide-Transferase | Undecaprenylphosphate + UDP-N-acetylmuramoyl-L-alanyl-D-glutamyl-6-carboxy-L-lysyl-D-alanyl- D-alanine ⇌ UMP + Undecaprenyl-diphospho-N-acetylmuramoyl-L-alanyl-D-glutamyl-meso-2-6-diaminopimeloyl-D-alanyl-D-alanine | cytosol | 2.7.8.13 | gvh:HMPREF9231_1086 | -
Udp-N-Acetyl-D-Glucosamine:Undecaprenyl-Diphospho-N-Acetylmuramoyl-L-Alanyl-Gamma-D-Glutamyl-Meso-2,6-Diaminopimeloyl-D-Alanyl-D-Alanine 4-Beta-N-Acetylglucosaminlytransferase | Undecaprenyl-diphospho-N-acetylmuramoyl-L-alanyl-D-glutamyl-meso-2-6-diaminopimeloyl-D-alanyl-D-alanine + UDP-N-acetylglucosamine ⇌ Undecaprenyl-diphospho-N-acetylmuramoyl--N-acetylglucosamine-L-ala-D-glu-meso-2-6-diaminopimeloyl-D-ala-D-ala + UDP | cytosol | 2.4.1.227 | lxy:O159_16300 or gvh:HMPREF9231_1083 | -
Udp-N-Acetyl-D-Glucosamine:N-Acetyl-Alpha-D-Muramyl(Oyl-L-Ala-Gamma-D-Glu-L-Lys-D-Ala-D-Ala)-Diphosphoundecaprenol 4-Beta-N-Acetylglucosaminlytransferase | MurAc(oyl-L-Ala-D-gamma-Glu-L-Lys-D-Ala-D-Ala)-diphospho- undecaprenol + UDP-N-acetylglucosamine ⇌ Undecaprenyl-diphospho-N-acetylmuramoyl-(N-acetylglucosamine)-L-alanyl-gamma-D-glutamyl-L-lysyl-D-alanyl-D-alanine + UDP | cytosol | 2.4.1.227 | lxy:O159_16300 or gvh:HMPREF9231_1083 | -
UDP-N-acetylmuramoyl-L-alanyl-D-glutamate:L-lysine ligase | ATP + L-Lysine + UDP-N-acetylmuramoyl-L-alanyl-D-glutamate → UDP-N-acetylmuramoyl-L-alanyl-gamma-D-glutamyl-L-lysine + ADP + Phosphate + H+ | cytosol | 6.3.2.7 | - | -
UDP-N-acetylmuramoyl-L-alanyl-D-glutamyl-L-lysine:alanyl-D-alanine | ATP + Ala-Ala + UDP-N-acetylmuramoyl-L-alanyl-gamma-D-glutamyl-L-lysine → UDPMurAc(oyl-L-Ala-D-gamma-Glu-L-Lys-D-Ala-D-Ala) + ADP + Phosphate + H+ | cytosol | 6.3.2.10 | - | -

Genes: slac:SKTS_14590, gvh:HMPREF9231_1087, lxy:O159_16300, gvh:HMPREF9231_1083, gvh:HMPREF9231_1086, avc:NCTC10951_01946, sgg:SGGBAA2069_c17470

Subsystem: Peptidoglycan biosynthesis